AGORA2 Pseudomonas aeruginosa SJTD 1: Inositol phosphate metabolism
Organism: Pseudomonas aeruginosa SJTD 1
9 reactions and 16 genes.
Reactions are grouped by the subsystem they have in other AGORA2 strains.

- D-2,3-Diketo 4-deoxy-epi-inositol + H2O => 5-Deoxy glucuronic acid + H+ in the cytoplasm. D-2,3-Dikety 4-deoxy-epi-inisitol dehydratase (EC 3.7.1.22), encoded by A214_RS23010.
- H2O + 1-phosphatidyl-1D-myo-inositol 3,4-bisphosphate(5-) => 1-phosphatidyl-1D-myo-inositol 3-phosphate(3-) + phosphate in the cytoplasm. 1-Phosphatidyl-1D-Myo-Inositol-3, 4-Bisphosphate 4-Phosphohydrolase (EC 3.1.3.66), encoded by A214_RS06815.
- ATP + 1D-myo-inositol 1,4,5-trisphosphate(6-) => ADP + H+ + 1D-myo-inositol 1,3,4,5-tetrakisphosphate(8-) in the cytoplasm. Inositol-1, 4, 5-Trisphosphate 3-Kinase, encoded by A214_RS23410 or WP_003091159.1.
- H2O + 1D-myo-inositol 1-phosphate(2-) => myo-inositol + phosphate in the cytoplasm. Myo-Inositol 1-Phosphatase (EC 3.1.3.25), encoded by A214_RS27620.
- H2O + 1D-myo-Inositol 3,4-bisphosphate => 1D-myo-inositol 3-phosphate(2-) + phosphate in the cytoplasm. Inositol-3, 4-Bisphosphate 4-Phosphatase (EC 3.1.3.66), encoded by A214_RS06815.
- H2O + 1D-myo-inositol 3-phosphate(2-) => myo-inositol + phosphate in the cytoplasm. Myo-Inositol 3-Phosphatase (EC 3.1.3.25), encoded by A214_RS27620.
- H2O + 1D-myo-inositol 4-phosphate(2-) => myo-inositol + phosphate in the cytoplasm. Myo-Inositol 4-Phosphatase (EC 3.1.3.25), encoded by A214_RS27620.
- H2O + myo-inositol hexakisphosphate(12-) <=> myo-inositol 1,3,4,5,6-pentakisphosphate(10-) + phosphate in the cytoplasm. myo-Inositol-hexakisphosphate 6-phosphohydrolase, encoded by A214_RS24810 or A214_RS04900 or A214_RS03095 or A214_RS13695 or WP_003120316.1 or A214_RS13980 or A214_RS16995 or WP_003095681.1 or A214_RS06210 or A214_RS07915.
- ATP + 1-phosphatidyl-1D-myo-inositol 4-phosphate(3-) <=> ADP + H+ + phosphatidylinositol 4,5-bisphosphate in the cytoplasm. ATP:1-phosphatidyl-1D-myo-inositol-4-phosphate 5-phosphotransferase, encoded by WP_003095833.1.